Terpenoid backbone biosynthesis in Listeria monocytogenes SLCC2378
Subsystem of Path2Models BMID000000142177, a genome-scale metabolic model of Listeria monocytogenes SLCC2378. It holds 22 reactions and 20 genes.
The model assigns no subsystems; reactions are grouped by the KEGG pathway of their KEGG reaction, so a group may be only a fragment of its pathway. Arrows are two-way because the pipeline did not curate directions.

- H(+) + CoA + (3S)-3-hydroxy-3-methylglutaryl-CoA(5-) <-> acetoacetyl-CoA(4-) + H2O + acetyl-CoA(4-) in the intracellular. acetyl-CoA:acetoacetyl-CoA C-acetyltransferase (thioester-hydrolysing, carboxymethyl-forming) (EC 2.3.3.10, 4.1.3.5), encoded by LMOSLCC2378_1431. KEGG R01978.
- CoA + acetoacetyl-CoA(4-) <-> 2 acetyl-CoA(4-) in the intracellular. Acetyl-CoA:acetyl-CoA C-acetyltransferase (EC 2.3.1.16, 2.3.1.9), encoded by LMOSLCC2378_1430. KEGG R00238.
- H(+) + pyruvate + D-glyceraldehyde 3-phosphate <-> CO(2) + 1-deoxy-D-xylulose 5-phosphate(2-) in the intracellular. 1-Deoxy-D-xylulose-5-phosphate pyruvate-lyase (carboxylating) (EC 2.2.1.7), encoded by LMOSLCC2378_1378. KEGG R05636.
- H(+) + NADPH + 1-deoxy-D-xylulose 5-phosphate(2-) <-> 2-C-methyl-D-erythritol 4-phosphate(2-) + NADP(+) in the intracellular. 1-Deoxy-D-xylulose-5-phosphate isomeroreductase (EC 1.1.1.267), encoded by LMOSLCC2378_1330. KEGG R05688.
- H(+) + diphosphate(3-) + 4-CDP-2-C-methyl-D-erythritol(2-) <-> H(+) + 2-C-methyl-D-erythritol 4-phosphate(2-) + CTP(3-) in the intracellular. CTP: 2-C-Methyl-D-erythritol 4-phosphate cytidylyltransferase (EC 2.7.7.60), encoded by LMOSLCC2378_0248 or LMOSLCC2378_1097. KEGG R05633.
- Dimethylallyl diphosphate + H2O + NADP(+) <-> H(+) + NADPH + 1-hydroxy-2-methyl-2-(E)-butenyl 4-diphosphate in the intracellular. dimethyallyl diphosphate:NADP+ oxidoreductase (EC 1.17.1.2), encoded by LMOSLCC2378_1467. KEGG R07219.
- H(+) + 2-C-methyl-D-erythritol 2,4-cyclic diphosphate(2-) + 2 reduced ferredoxin <-> 2 oxidized ferredoxin + H2O + 1-hydroxy-2-methyl-2-(E)-butenyl 4-diphosphate in the intracellular. (E)-4-hydroxy-3-methylbut-2-en-1-yl-diphosphate:oxidized ferredoxin oxidoreductase (hydrating) (EC 1.17.7.1), encoded by LMOSLCC2378_1457. KEGG R08689.
- Dimethylallyl diphosphate + H2O + NAD(+) <-> H(+) + NADH(2-) + 1-hydroxy-2-methyl-2-(E)-butenyl 4-diphosphate in the intracellular. R08210 (EC 1.17.1.2), encoded by LMOSLCC2378_1467. KEGG R08210.
- H2O + NADP(+) + Isopentenyl diphosphate <-> H(+) + NADPH + 1-hydroxy-2-methyl-2-(E)-butenyl 4-diphosphate in the intracellular. isopentenyl-diphosphate:NAD(P)+ oxidoreductase (EC 1.17.1.2), encoded by LMOSLCC2378_1467. KEGG R05884.
- H2O + NAD(+) + Isopentenyl diphosphate <-> H(+) + NADH(2-) + 1-hydroxy-2-methyl-2-(E)-butenyl 4-diphosphate in the intracellular. isopentenyl-diphosphate:NAD+ oxidoreductase (EC 1.17.1.2), encoded by LMOSLCC2378_1467. KEGG R08209.
- 2 H(+) + 2 NADH(2-) + (3S)-3-hydroxy-3-methylglutaryl-CoA(5-) <-> CoA + (R)-mevalonate + 2 NAD(+) in the intracellular. (R)-Mevalonate:NAD+ oxidoreductase (CoA-acetylating) (EC 1.1.1.88), encoded by LMOSLCC2378_0841. KEGG R02081.
- H(+) + (R)-5-phosphonatomevalonate(3-) + ADP <-> ATP + (R)-mevalonate in the intracellular. ATP:(R)-mevalonate 5-phosphotransferase (EC 2.7.1.36), encoded by LMOSLCC2378_0011. KEGG R02245.
- 2 H(+) + (3S)-3-hydroxy-3-methylglutaryl-CoA(5-) + 2 NADPH <-> CoA + (R)-mevalonate + 2 NADP(+) in the intracellular. (R)-Mevalonate:NADP+ oxidoreductase (CoA acylating) (EC 1.1.1.34), encoded by LMOSLCC2378_0841. KEGG R02082.
- H(+) + 4-CDP-2-C-methyl-D-erythritol 2-phosphate + ADP <-> 4-CDP-2-C-methyl-D-erythritol(2-) + ATP in the intracellular. ATP:4-(Cytidine 5'-diphospho)-2-C-methyl-D-erythritol 2-phosphotransferase (EC 2.7.1.148), encoded by LMOSLCC2378_0203. KEGG R05634.
- 4-CDP-2-C-methyl-D-erythritol 2-phosphate <-> 2-C-methyl-D-erythritol 2,4-cyclic diphosphate(2-) + CMP in the intracellular. 2-Phospho-4-(cytidine 5'-diphospho)-2-C-methyl-D-erythritol CMP-lyase (cyclizing) (EC 4.6.1.12), encoded by LMOSLCC2378_0249. KEGG R05637.
- Dimethylallyl diphosphate <-> Isopentenyl diphosphate in the intracellular. Isopentenyl-diphosphate delta3-delta2-isomerase (EC 5.3.3.2), encoded by LMOSLCC2378_1398. KEGG R01123.
- Dimethylallyl diphosphate + Isopentenyl diphosphate <-> Geranyl diphosphate + diphosphate(3-) in the intracellular. GPPSYN-RXN (EC 2.5.1.1, 2.5.1.10, 2.5.1.29), encoded by LMOSLCC2378_1376. KEGG R01658.
- Geranyl diphosphate + Isopentenyl diphosphate <-> diphosphate(3-) + Farnesyl diphosphate in the intracellular. Geranyl-diphosphate:isopentenyl-diphosphate geranyltrans-transferase (EC 2.5.1.1, 2.5.1.10, 2.5.1.29), encoded by LMOSLCC2378_1376. KEGG R02003.
- Farnesyl diphosphate + 8 Isopentenyl diphosphate <-> 8 diphosphate(3-) + Undecaprenyl diphosphate in the intracellular. (2E,6E)-farnesyl-diphosphate:isopentenyl-diphosphate cistransferase (adding 8 isopentenyl units) (EC 2.5.1.31), encoded by LMOSLCC2378_1328. KEGG R06447.
- Farnesyl diphosphate + Isopentenyl diphosphate <-> diphosphate(3-) + Geranylgeranyl diphosphate in the intracellular. trans,trans-Farnesyl-diphosphate:isopentenyl-diphosphate farnesyltranstransferase (EC 2.5.1.29), encoded by LMOSLCC2378_1376. KEGG R02061.
- Farnesyl diphosphate + 4 Isopentenyl diphosphate <-> 4 diphosphate(3-) + all-trans-Heptaprenyl diphosphate in the intracellular. (2E,6E)-farnesyl-diphosphate:isopentenyl-diphosphate farnesyltranstransferase (adding 4 isopentenyl units) (EC 2.5.1.30), encoded by LMOSLCC2378_1953 or LMOSLCC2378_1955 or LMOSLCC2378_2643 or LMOSLCC2378_2644. KEGG R09247.
- (R)-Mevalonate-5-diphosphate + ADP <-> H(+) + ATP + (R)-5-phosphonatomevalonate(3-) in the intracellular. ATP:(R)-5-phosphomevalonate phosphotransferase (EC 2.7.4.2), encoded by LMOSLCC2378_0012. KEGG R03245.